iEC1364_W_unique_geranyl (ivanmm25/FLYCOP_tools): Glycerophospholipid metabolism (part 1 of 2)
Organism: an organism or community that the file does not name
248 reactions and 26 genes.
The model file names no subsystems; reactions are grouped by the subsystem or pathway that their identifiers have in BiGG, VMH, KEGG or MetaCyc, so a group may be only a fragment of its pathway.

1. Acyl-(acyl carrier protein):phosphate acyltransferase (C12:0) (ACPPAT120)
   Phosphate + H+ + Dodecanoyl-ACP (n-C12:0ACP) → Acyl carrier protein + Dodecanoly-phosphate (n-C12:0)  (cytosol)
   Genes: ECW_m1202 and ECW_m1198

2. Acyl-phosphate:glycerol-3-phosphate acyltransferase (C12:0) (APG3PAT120)
   Dodecanoly-phosphate (n-C12:0) + Glycerol 3-phosphate → Phosphate + H+ + 1-dodecanoyl-sn-glycerol 3-phosphate  (cytosol)
   Genes: ECW_m3326

3. 1-tetradecanoyl-sn-glycerol 3-phosphate O-acyltransferase (n-C12:0) (AGPAT120), EC 2.3.1.51
   Dodecanoyl-ACP (n-C12:0ACP) + 1-dodecanoyl-sn-glycerol 3-phosphate → Acyl carrier protein + 1,2-didodecanoyl-sn-glycerol 3-phosphate  (cytosol)
   Genes: ECW_m3288

4. CDP-diacylglycerol synthetase (n-C12:0) (DASYN120), EC 2.7.7.41
   CTP + H+ + 1,2-didodecanoyl-sn-glycerol 3-phosphate → Diphosphate + CDP-1,2-didodecanoylglycerol  (cytosol)
   Genes: ECW_m0171

5. CDP-Diacylglycerol pyrophostatase (n-C12:0) (CDAPPA120), EC 3.6.1.26
   H2O + CDP-1,2-didodecanoylglycerol → 2 H+ + 1,2-didodecanoyl-sn-glycerol 3-phosphate + CMP  (cytosol)
   Genes: ECW_m4270

6. Phosphatidate phosphatase (n-C12:0) (PAPA120)
   H2O + 1,2-didodecanoyl-sn-glycerol 3-phosphate → Phosphate + 1,2-Diacyl-sn-glycerol (didodecanoyl, n-C12:0)  (cytosol)
   Genes: ECW_m1372

7. Diacylglycerol kinase (n-C12:0) (DAGK120)
   ATP + 1,2-Diacyl-sn-glycerol (didodecanoyl, n-C12:0) → ADP + H+ + 1,2-didodecanoyl-sn-glycerol 3-phosphate  (cytosol)
   Genes: ECW_m4408

8. Phosphatidylglycerol synthase (n-C12:0) (PGSA120), EC 2.7.8.5
   Glycerol 3-phosphate + CDP-1,2-didodecanoylglycerol → H+ + CMP + Phosphatidylglycerophosphate (didodecanoyl, n-C12:0)  (cytosol)
   Genes: ECW_m2086

9. Phosphatidylglycerol phosphate phosphatase (n-C14:0) (PGPP120), EC 3.1.3.27
   H2O + Phosphatidylglycerophosphate (didodecanoyl, n-C12:0) → Phosphate + Phosphatidylglycerol (didodecanoyl, n-C12:0)  (cytosol)
   Genes: ECW_m1372 or ECW_m0487

10. Lysophospholipase L2 (acyltransferase, 2-acyl-glycerophosphoethanolamine, n-C12:0) (LPLIPAL2ATE120)
   2-Acyl-sn-glycero-3-phosphoethanolamine (n-C12:0) + Phosphatidylglycerol (didodecanoyl, n-C12:0) → Sn-Glycero-3-phosphoethanolamine + Acyl phosphatidylglycerol (n-C12:0)  (cytosol)
   Genes: ECW_m4127

11. Glycerophosphodiester phosphodiesterase (Glycerophosphoethanolamine) (GPDDA2), EC 3.1.4.2, 3.1.4.46
   H2O + Sn-Glycero-3-phosphoethanolamine → H+ + Glycerol 3-phosphate + Ethanolamine  (cytosol)
   Genes: ECW_m3708

12. Acyl-phosphate:glycerol-3-phosphate acyltransferase (C14:0) (APG3PAT140)
   Tetradecanoyl-phosphate (n-C14:0) + Glycerol 3-phosphate → Phosphate + H+ + 1-tetradecanoyl-sn-glycerol 3-phosphate  (cytosol)
   Genes: ECW_m3326

13. 1-tetradecanoyl-sn-glycerol 3-phosphate O-acyltransferase (n-C14:0) (AGPAT140), EC 2.3.1.51
   Myristoyl-ACP (n-C14:0ACP) + 1-tetradecanoyl-sn-glycerol 3-phosphate → Acyl carrier protein + 1,2-ditetradecanoyl-sn-glycerol 3-phosphate  (cytosol)
   Genes: ECW_m3288

14. CDP-diacylglycerol synthetase (n-C14:0) (DASYN140), EC 2.7.7.41
   CTP + H+ + 1,2-ditetradecanoyl-sn-glycerol 3-phosphate → Diphosphate + CDP-1,2-ditetradecanoylglycerol  (cytosol)
   Genes: ECW_m0171

15. CDP-Diacylglycerol pyrophostatase (n-C14:0) (CDAPPA140), EC 3.6.1.26
   H2O + CDP-1,2-ditetradecanoylglycerol → 2 H+ + 1,2-ditetradecanoyl-sn-glycerol 3-phosphate + CMP  (cytosol)
   Genes: ECW_m4270

16. Phosphatidate phosphatase (n-C14:0) (PAPA140)
   H2O + 1,2-ditetradecanoyl-sn-glycerol 3-phosphate → Phosphate + 1,2-Diacyl-sn-glycerol (ditetradecanoyl, n-C14:0)  (cytosol)
   Genes: ECW_m1372

17. Diacylglycerol kinase (n-C14:0) (DAGK140)
   ATP + 1,2-Diacyl-sn-glycerol (ditetradecanoyl, n-C14:0) → ADP + H+ + 1,2-ditetradecanoyl-sn-glycerol 3-phosphate  (cytosol)
   Genes: ECW_m4408

18. Phosphatidylglycerol synthase (n-C14:0) (PGSA140)
   Glycerol 3-phosphate + CDP-1,2-ditetradecanoylglycerol → H+ + CMP + Phosphatidylglycerophosphate (ditetradecanoyl, n-C14:0)  (cytosol)
   Genes: ECW_m2086

19. Phosphatidylglycerol phosphate phosphatase (n-C14:0) (PGPP140)
   H2O + Phosphatidylglycerophosphate (ditetradecanoyl, n-C14:0) → Phosphate + Phosphatidylglycerol (ditetradecanoyl, n-C14:0)  (cytosol)
   Genes: ECW_m1372 or ECW_m0487

20. Lysophospholipase L2 (acyltransferase, 2-acyl-glycerophosphoethanolamine, n-C14:0) (LPLIPAL2ATE140)
   2-Acyl-sn-glycero-3-phosphoethanolamine (n-C14:0) + Phosphatidylglycerol (ditetradecanoyl, n-C14:0) → Sn-Glycero-3-phosphoethanolamine + Acyl phosphatidylglycerol (n-C14:0)  (cytosol)
   Genes: ECW_m4127

21. Lysophospholipase L2 (acyltransferase, 2-acyl-glycerophosphoglycerol, n-C14:0) (LPLIPAL2ATG140)
   2-Acyl-sn-glycero-3-phosphoglycerol (n-C14:0) + Phosphatidylglycerol (ditetradecanoyl, n-C14:0) → Glycerophosphoglycerol + Acyl phosphatidylglycerol (n-C14:0)  (cytosol)
   Genes: ECW_m4127

22. Glycerophosphodiester phosphodiesterase (Glycerophosphoglycerol) (GPDDA4), EC 3.1.4.46
   H2O + Glycerophosphoglycerol → H+ + Glycerol + Glycerol 3-phosphate  (cytosol)
   Genes: ECW_m3708

23. Acyl-phosphate:glycerol-3-phosphate acyltransferase (C14:1) (APG3PAT141)
   Tetradecanoyl-phosphate (n-C14:1) + Glycerol 3-phosphate → Phosphate + H+ + 1-tetradec-7-enoyl-sn-glycerol 3-phosphate  (cytosol)
   Genes: ECW_m3326

24. 1-tetradec-7-enoyl-sn-glycerol 3-phosphate O-acyltransferase (n-C14:1) (AGPAT141), EC 2.3.1.51
   Cis-tetradec-7-enoyl-[acyl-carrier protein] (n-C14:1) + 1-tetradec-7-enoyl-sn-glycerol 3-phosphate → Acyl carrier protein + 1,2-ditetradec-7-enoyl-sn-glycerol 3-phosphate  (cytosol)
   Genes: ECW_m3288

25. CDP-diacylglycerol synthetase (n-C14:1) (DASYN141), EC 2.7.7.41
   CTP + H+ + 1,2-ditetradec-7-enoyl-sn-glycerol 3-phosphate → Diphosphate + CDP-1,2-ditetradec-7-enoylglycerol  (cytosol)
   Genes: ECW_m0171

26. CDP-Diacylglycerol pyrophostatase (n-C14:1) (CDAPPA141), EC 3.6.1.26
   H2O + CDP-1,2-ditetradec-7-enoylglycerol → 2 H+ + 1,2-ditetradec-7-enoyl-sn-glycerol 3-phosphate + CMP  (cytosol)
   Genes: ECW_m4270

27. Phosphatidate phosphatase (n-C14:1) (PAPA141)
   H2O + 1,2-ditetradec-7-enoyl-sn-glycerol 3-phosphate → Phosphate + 1,2-Diacyl-sn-glycerol (ditetradec-7-enoyl, n-C14:1)  (cytosol)
   Genes: ECW_m1372

28. Diacylglycerol kinase (n-C14:1) (DAGK141)
   ATP + 1,2-Diacyl-sn-glycerol (ditetradec-7-enoyl, n-C14:1) → ADP + H+ + 1,2-ditetradec-7-enoyl-sn-glycerol 3-phosphate  (cytosol)
   Genes: ECW_m4408

29. Phosphatidylglycerol synthase (n-C14:1) (PGSA141)
   Glycerol 3-phosphate + CDP-1,2-ditetradec-7-enoylglycerol → H+ + CMP + Phosphatidylglycerophosphate (ditetradec-7-enoyl, n-C14:1)  (cytosol)
   Genes: ECW_m2086

30. Phosphatidylglycerol phosphate phosphatase (n-C14:1) (PGPP141)
   H2O + Phosphatidylglycerophosphate (ditetradec-7-enoyl, n-C14:1) → Phosphate + Phosphatidylglycerol (ditetradec-7-enoyl, n-C14:1)  (cytosol)
   Genes: ECW_m1372 or ECW_m0487

31. Lysophospholipase L2 (acyltransferase, 2-acyl-glycerophosphoethanolamine, n-C14:1) (LPLIPAL2ATE141)
   2-Acyl-sn-glycero-3-phosphoethanolamine (n-C14:1) + Phosphatidylglycerol (ditetradec-7-enoyl, n-C14:1) → Sn-Glycero-3-phosphoethanolamine + Acyl phosphatidylglycerol (n-C14:1)  (cytosol)
   Genes: ECW_m4127

32. Lysophospholipase L2 (acyltransferase, 2-acyl-glycerophosphoglycerol, n-C14:1) (LPLIPAL2ATG141)
   2-Acyl-sn-glycero-3-phosphoglycerol (n-C14:1) + Phosphatidylglycerol (ditetradec-7-enoyl, n-C14:1) → Glycerophosphoglycerol + Acyl phosphatidylglycerol (n-C14:1)  (cytosol)
   Genes: ECW_m4127

33. Phosphatidylserine syntase (n-C14:1) (PSSA141)
   L-Serine + CDP-1,2-ditetradec-7-enoylglycerol → H+ + CMP + Phosphatidylserine (ditetradec-7-enoyl, n-C14:1)  (cytosol)
   Genes: ECW_m2814

34. Phosphatidylserine decarboxylase (n-C14:1) (PSD141)
   H+ + Phosphatidylserine (ditetradec-7-enoyl, n-C14:1) → Phosphatidylethanolamine (ditetradec-7-enoyl, n-C14:1) + CO2  (cytosol)
   Genes: ECW_m4522

35. Acyl-phosphate:glycerol-3-phosphate acyltransferase (C16:0) (APG3PAT160)
   Hexadecanoyl-phosphate (n-C16:0) + Glycerol 3-phosphate → Phosphate + H+ + 1-hexadecanoyl-sn-glycerol 3-phosphate  (cytosol)
   Genes: ECW_m3326

36. 1-hexadecanoyl-sn-glycerol 3-phosphate O-acyltransferase (n-C16:0) (AGPAT160), EC 2.3.1.51
   Palmitoyl-ACP (n-C16:0ACP) + 1-hexadecanoyl-sn-glycerol 3-phosphate → Acyl carrier protein + 1,2-dihexadecanoyl-sn-glycerol 3-phosphate  (cytosol)
   Genes: ECW_m3288

37. CDP-diacylglycerol synthetase (n-C16:0) (DASYN160), EC 2.7.7.41
   CTP + H+ + 1,2-dihexadecanoyl-sn-glycerol 3-phosphate → Diphosphate + CDP-1,2-dihexadecanoylglycerol  (cytosol)
   Genes: ECW_m0171

38. CDP-Diacylglycerol pyrophostatase (n-C16:0) (CDAPPA160), EC 3.6.1.26
   H2O + CDP-1,2-dihexadecanoylglycerol → 2 H+ + 1,2-dihexadecanoyl-sn-glycerol 3-phosphate + CMP  (cytosol)
   Genes: ECW_m4270

39. Phosphatidate phosphatase (n-C16:0) (PAPA160), EC 3.1.3.4
   H2O + 1,2-dihexadecanoyl-sn-glycerol 3-phosphate → Phosphate + 1,2-Diacyl-sn-glycerol (dihexadecanoyl, n-C16:0)  (cytosol)
   Genes: ECW_m1372

40. Diacylglycerol kinase (n-C16:0) (DAGK160), EC 2.7.1.107
   ATP + 1,2-Diacyl-sn-glycerol (dihexadecanoyl, n-C16:0) → ADP + H+ + 1,2-dihexadecanoyl-sn-glycerol 3-phosphate  (cytosol)
   Genes: ECW_m4408

41. Phosphatidylglycerol synthase (n-C16:0) (PGSA160), EC 2.7.8.5
   Glycerol 3-phosphate + CDP-1,2-dihexadecanoylglycerol → H+ + CMP + Phosphatidylglycerophosphate (dihexadecanoyl, n-C16:0)  (cytosol)
   Genes: ECW_m2086

42. Phosphatidylglycerol phosphate phosphatase (n-C16:0) (PGPP160), EC 3.1.3.27
   H2O + Phosphatidylglycerophosphate (dihexadecanoyl, n-C16:0) → Phosphatidylglycerol (dihexadecanoyl, n-C16:0) + Phosphate  (cytosol)
   Genes: ECW_m0487 or ECW_m1372

43. Lysophospholipase L2 (acyltransferase, 2-acyl-glycerophosphoethanolamine, n-C16:0) (LPLIPAL2ATE160)
   Phosphatidylglycerol (dihexadecanoyl, n-C16:0) + 2-Acyl-sn-glycero-3-phosphoethanolamine (n-C16:0) → Sn-Glycero-3-phosphoethanolamine + Acyl phosphatidylglycerol (n-C16:0)  (cytosol)
   Genes: ECW_m4127

44. Lysophospholipase L2 (acyltransferase, 2-acyl-glycerophosphoglycerol, n-C16:0) (LPLIPAL2ATG160)
   Phosphatidylglycerol (dihexadecanoyl, n-C16:0) + 2-Acyl-sn-glycero-3-phosphoglycerol (n-C16:0) → Glycerophosphoglycerol + Acyl phosphatidylglycerol (n-C16:0)  (cytosol)
   Genes: ECW_m4127

45. Phosphatidylserine syntase (n-C16:0) (PSSA160), EC 2.7.8.8
   L-Serine + CDP-1,2-dihexadecanoylglycerol → H+ + CMP + Phosphatidylserine (dihexadecanoyl, n-C16:0)  (cytosol)
   Genes: ECW_m2814

46. Phosphatidylserine decarboxylase (n-C16:0) (PSD160), EC 4.1.1.65
   H+ + Phosphatidylserine (dihexadecanoyl, n-C16:0) → Phosphatidylethanolamine (dihexadecanoyl, n-C16:0) + CO2  (cytosol)
   Genes: ECW_m4522

47. Acyl-phosphate:glycerol-3-phosphate acyltransferase (C16:1) (APG3PAT161)
   Hexadecanoyl-phosphate (n-C16:1) + Glycerol 3-phosphate → Phosphate + H+ + 1-hexadec-9-enoyl-sn-glycerol 3-phosphate  (cytosol)
   Genes: ECW_m3326

48. 1-hexadec-7-enoyl-sn-glycerol 3-phosphate O-acyltransferase (n-C16:1) (AGPAT161), EC 2.3.1.51
   Cis-hexadec-9-enoyl-[acyl-carrier protein] (n-C16:1) + 1-hexadec-9-enoyl-sn-glycerol 3-phosphate → Acyl carrier protein + 1,2-dihexadec-9-enoyl-sn-glycerol 3-phosphate  (cytosol)
   Genes: ECW_m3288

49. CDP-diacylglycerol synthetase (n-C16:1) (DASYN161), EC 2.7.7.41
   CTP + H+ + 1,2-dihexadec-9-enoyl-sn-glycerol 3-phosphate → Diphosphate + CDP-1,2-dihexadec-9-enoylglycerol  (cytosol)
   Genes: ECW_m0171

50. CDP-Diacylglycerol pyrophostatase (n-C16:1) (CDAPPA161), EC 3.6.1.26
   H2O + CDP-1,2-dihexadec-9-enoylglycerol → 2 H+ + 1,2-dihexadec-9-enoyl-sn-glycerol 3-phosphate + CMP  (cytosol)
   Genes: ECW_m4270

51. Phosphatidate phosphatase (n-C16:1) (PAPA161)
   H2O + 1,2-dihexadec-9-enoyl-sn-glycerol 3-phosphate → Phosphate + 1,2-Diacyl-sn-glycerol (dihexadec-9-enoyl, n-C16:1)  (cytosol)
   Genes: ECW_m1372

52. Diacylglycerol kinase (n-C16:1) (DAGK161)
   ATP + 1,2-Diacyl-sn-glycerol (dihexadec-9-enoyl, n-C16:1) → ADP + H+ + 1,2-dihexadec-9-enoyl-sn-glycerol 3-phosphate  (cytosol)
   Genes: ECW_m4408

53. Phosphatidylglycerol synthase (n-C16:1) (PGSA161), EC 2.7.8.5
   Glycerol 3-phosphate + CDP-1,2-dihexadec-9-enoylglycerol → H+ + CMP + Phosphatidylglycerophosphate (dihexadec-9-enoyl, n-C16:1)  (cytosol)
   Genes: ECW_m2086

54. Phosphatidylglycerol phosphate phosphatase (n-C16:1) (PGPP161), EC 3.1.3.27
   H2O + Phosphatidylglycerophosphate (dihexadec-9-enoyl, n-C16:1) → Phosphatidylglycerol (dihexadec-9-enoyl, n-C16:1) + Phosphate  (cytosol)
   Genes: ECW_m1372 or ECW_m0487

55. Cyclopropane fatty acid synthase (Phosphatidylglycerol, n-C16:0) (CFAS160G), EC 2.1.1.79
   Phosphatidylglycerol (dihexadec-9-enoyl, n-C16:1) + 2 S-Adenosyl-L-methionine → 2 H+ + 2 S-Adenosyl-L-homocysteine + Cyclopropane phosphatidylglycerol (dihexadec-9,10-cyclo-anoyl, n-C16:0 cyclo)  (cytosol)
   Genes: ECW_m1828

56. Lysophospholipase L2 (acyltransferase, 2-acyl-glycerophosphoethanolamine, n-C16:1) (LPLIPAL2ATE161)
   Phosphatidylglycerol (dihexadec-9-enoyl, n-C16:1) + 2-Acyl-sn-glycero-3-phosphoethanolamine (n-C16:1) → Sn-Glycero-3-phosphoethanolamine + Acyl phosphatidylglycerol (n-C16:1)  (cytosol)
   Genes: ECW_m4127

57. Lysophospholipase L2 (acyltransferase, 2-acyl-glycerophosphoglycerol, n-C16:1) (LPLIPAL2ATG161)
   Phosphatidylglycerol (dihexadec-9-enoyl, n-C16:1) + 2-Acyl-sn-glycero-3-phosphoglycerol (n-C16:1) → Glycerophosphoglycerol + Acyl phosphatidylglycerol (n-C16:1)  (cytosol)
   Genes: ECW_m4127

58. Phosphatidylserine syntase (n-C16:1) (PSSA161), EC 2.7.8.8
   L-Serine + CDP-1,2-dihexadec-9-enoylglycerol → H+ + CMP + Phosphatidylserine (dihexadec-9-enoyl, n-C16:1)  (cytosol)
   Genes: ECW_m2814

59. Phosphatidylserine decarboxylase (n-C16:1) (PSD161), EC 4.1.1.65
   H+ + Phosphatidylserine (dihexadec-9-enoyl, n-C16:1) → Phosphatidylethanolamine (dihexadec-9enoyl, n-C16:1) + CO2  (cytosol)
   Genes: ECW_m4522

60. Cyclopropane fatty acid synthase (Phosphatidylethanolamine, n-C16:0) (CFAS160E), EC 2.1.1.79
   Phosphatidylethanolamine (dihexadec-9enoyl, n-C16:1) + 2 S-Adenosyl-L-methionine → 2 H+ + 2 S-Adenosyl-L-homocysteine + Cyclopropane phosphatidylethanolamine (dihexadec-9,10-cyclo-anoyl, n-C16:0 cyclo)  (cytosol)
   Genes: ECW_m1828

61. Acyl-phosphate:glycerol-3-phosphate acyltransferase (C18:0) (APG3PAT180)
   Octadecanoyl-phosphate (n-C18:0) + Glycerol 3-phosphate → Phosphate + H+ + 1-octadecanoyl-sn-glycerol 3-phosphate  (cytosol)
   Genes: ECW_m3326

62. 1-octadecanoyl-sn-glycerol 3-phosphate O-acyltransferase (n-C18:0) (AGPAT180), EC 2.3.1.51
   Octadecanoyl-ACP (n-C18:0ACP) + 1-octadecanoyl-sn-glycerol 3-phosphate → Acyl carrier protein + 1,2-dioctadecanoyl-sn-glycerol 3-phosphate  (cytosol)
   Genes: ECW_m3288

63. CDP-diacylglycerol synthetase (n-C18:0) (DASYN180), EC 2.7.7.41
   CTP + H+ + 1,2-dioctadecanoyl-sn-glycerol 3-phosphate → Diphosphate + CDP-1,2-dioctadecanoylglycerol  (cytosol)
   Genes: ECW_m0171

64. CDP-Diacylglycerol pyrophostatase (n-C18:0) (CDAPPA180), EC 3.6.1.26
   H2O + CDP-1,2-dioctadecanoylglycerol → 2 H+ + 1,2-dioctadecanoyl-sn-glycerol 3-phosphate + CMP  (cytosol)
   Genes: ECW_m4270

65. Phosphatidate phosphatase (n-C18:0) (PAPA180)
   H2O + 1,2-dioctadecanoyl-sn-glycerol 3-phosphate → Phosphate + 1,2-Diacyl-sn-glycerol (dioctadecanoyl, n-C18:0)  (cytosol)
   Genes: ECW_m1372

66. Diacylglycerol kinase (n-C18:0) (DAGK180)
   ATP + 1,2-Diacyl-sn-glycerol (dioctadecanoyl, n-C18:0) → ADP + H+ + 1,2-dioctadecanoyl-sn-glycerol 3-phosphate  (cytosol)
   Genes: ECW_m4408

67. Phosphatidylglycerol synthase (n-C18:0) (PGSA180), EC 2.7.8.5
   Glycerol 3-phosphate + CDP-1,2-dioctadecanoylglycerol → H+ + CMP + Phosphatidylglycerophosphate (dioctadecanoyl, n-C18:0)  (cytosol)
   Genes: ECW_m2086

68. Phosphatidylglycerol phosphate phosphatase (n-C18:0) (PGPP180), EC 3.1.3.27
   H2O + Phosphatidylglycerophosphate (dioctadecanoyl, n-C18:0) → Phosphate + Phosphatidylglycerol (dioctadecanoyl, n-C18:0)  (cytosol)
   Genes: ECW_m0487 or ECW_m1372

69. Lysophospholipase L2 (acyltransferase, 2-acyl-glycerophosphoethanolamine, n-C18:0) (LPLIPAL2ATE180)
   2-Acyl-sn-glycero-3-phosphoethanolamine (n-C18:0) + Phosphatidylglycerol (dioctadecanoyl, n-C18:0) → Sn-Glycero-3-phosphoethanolamine + Acyl phosphatidylglycerol (n-C18:0)  (cytosol)
   Genes: ECW_m4127

70. Lysophospholipase L2 (acyltransferase, 2-acyl-glycerophosphoglycerol, n-C18:0) (LPLIPAL2ATG180)
   2-Acyl-sn-glycero-3-phosphoglycerol (n-C18:0) + Phosphatidylglycerol (dioctadecanoyl, n-C18:0) → Glycerophosphoglycerol + Acyl phosphatidylglycerol (n-C18:0)  (cytosol)
   Genes: ECW_m4127

71. Phosphatidylserine syntase (n-C18:0) (PSSA180), EC 2.7.8.8
   L-Serine + CDP-1,2-dioctadecanoylglycerol → H+ + CMP + Phosphatidylserine (dioctadecanoyl, n-C18:0)  (cytosol)
   Genes: ECW_m2814

72. Phosphatidylserine decarboxylase (n-C18:0) (PSD180), EC 4.1.1.65
   H+ + Phosphatidylserine (dioctadecanoyl, n-C18:0) → Phosphatidylethanolamine (dioctadecanoyl, n-C18:0) + CO2  (cytosol)
   Genes: ECW_m4522

73. Acyl-phosphate:glycerol-3-phosphate acyltransferase (C18:1) (APG3PAT181)
   Octadecanoyl-phosphate (n-C18:1) + Glycerol 3-phosphate → Phosphate + H+ + 1-octadec-11-enoyl-sn-glycerol 3-phosphate  (cytosol)
   Genes: ECW_m3326

74. 1-octadec-7-enoyl-sn-glycerol 3-phosphate O-acyltransferase (n-C18:1) (AGPAT181), EC 2.3.1.51
   Cis-octadec-11-enoyl-[acyl-carrier protein] (n-C18:1) + 1-octadec-11-enoyl-sn-glycerol 3-phosphate → Acyl carrier protein + 1,2-dioctadec-11-enoyl-sn-glycerol 3-phosphate  (cytosol)
   Genes: ECW_m3288

75. CDP-diacylglycerol synthetase (n-C18:1) (DASYN181), EC 2.7.7.41
   CTP + H+ + 1,2-dioctadec-11-enoyl-sn-glycerol 3-phosphate → Diphosphate + CDP-1,2-dioctadec-11-enoylglycerol  (cytosol)
   Genes: ECW_m0171

76. CDP-Diacylglycerol pyrophostatase (n-C18:1) (CDAPPA181), EC 3.6.1.26
   H2O + CDP-1,2-dioctadec-11-enoylglycerol → 2 H+ + 1,2-dioctadec-11-enoyl-sn-glycerol 3-phosphate + CMP  (cytosol)
   Genes: ECW_m4270

77. Phosphatidate phosphatase (n-C18:1) (PAPA181)
   H2O + 1,2-dioctadec-11-enoyl-sn-glycerol 3-phosphate → Phosphate + 1,2-Diacyl-sn-glycerol (dioctadec-11-enoyl, n-C18:1)  (cytosol)
   Genes: ECW_m1372

78. Diacylglycerol kinase (n-C18:1) (DAGK181)
   ATP + 1,2-Diacyl-sn-glycerol (dioctadec-11-enoyl, n-C18:1) → ADP + H+ + 1,2-dioctadec-11-enoyl-sn-glycerol 3-phosphate  (cytosol)
   Genes: ECW_m4408

79. Phosphatidylglycerol synthase (n-C18:1) (PGSA181), EC 2.7.8.5
   Glycerol 3-phosphate + CDP-1,2-dioctadec-11-enoylglycerol → H+ + CMP + Phosphatidylglycerophosphate (dioctadec-11-enoyl, n-C18:1)  (cytosol)
   Genes: ECW_m2086

80. Phosphatidylglycerol phosphate phosphatase (n-C18:1) (PGPP181), EC 3.1.3.27
   H2O + Phosphatidylglycerophosphate (dioctadec-11-enoyl, n-C18:1) → Phosphate + Phosphatidylglycerol (dioctadec-11-enoyl, n-C18:1)  (cytosol)
   Genes: ECW_m1372 or ECW_m0487

81. Cyclopropane fatty acid synthase (Phosphatidylglycerol, n-C18:0) (CFAS180G), EC 2.1.1.79
   Phosphatidylglycerol (dioctadec-11-enoyl, n-C18:1) + 2 S-Adenosyl-L-methionine → 2 H+ + 2 S-Adenosyl-L-homocysteine + Cyclopropane phosphatidylglycerol (dioctadec-11,12-cyclo-anoyl, n-C18:0 cyclo)  (cytosol)
   Genes: ECW_m1828

82. Lysophospholipase L2 (acyltransferase, 2-acyl-glycerophosphoethanolamine, n-C18:1) (LPLIPAL2ATE181)
   Phosphatidylglycerol (dioctadec-11-enoyl, n-C18:1) + 2-Acyl-sn-glycero-3-phosphoethanolamine (n-C18:1) → Sn-Glycero-3-phosphoethanolamine + Acyl phosphatidylglycerol (n-C18:1)  (cytosol)
   Genes: ECW_m4127

83. Lysophospholipase L2 (acyltransferase, 2-acyl-glycerophosphoglycerol, n-C18:1) (LPLIPAL2ATG181)
   Phosphatidylglycerol (dioctadec-11-enoyl, n-C18:1) + 2-Acyl-sn-glycero-3-phosphoglycerol (n-C18:1) → Glycerophosphoglycerol + Acyl phosphatidylglycerol (n-C18:1)  (cytosol)
   Genes: ECW_m4127

84. Phosphatidylserine syntase (n-C18:1) (PSSA181), EC 2.7.8.8
   L-Serine + CDP-1,2-dioctadec-11-enoylglycerol → H+ + CMP + Phosphatidylserine (dioctadec-11-enoyl, n-C18:1)  (cytosol)
   Genes: ECW_m2814

85. Phosphatidylserine decarboxylase (n-C18:1) (PSD181), EC 4.1.1.65
   H+ + Phosphatidylserine (dioctadec-11-enoyl, n-C18:1) → Phosphatidylethanolamine (dioctadec-11-enoyl, n-C18:1) + CO2  (cytosol)
   Genes: ECW_m4522

86. Cyclopropane fatty acid synthase (Phosphatidylethanolamine, n-C18:0) (CFAS180E), EC 2.1.1.79
   Phosphatidylethanolamine (dioctadec-11-enoyl, n-C18:1) + 2 S-Adenosyl-L-methionine → 2 H+ + 2 S-Adenosyl-L-homocysteine + Cyclopropane phosphatidylethanolamine (dioctadec-11,12-cyclo-anoyl, n-C18:0 cyclo)  (cytosol)
   Genes: ECW_m1828

87. Glycerol-3-phosphate acyltransferase (C12:0) (G3PAT120), EC 2.3.1.15
   Dodecanoyl-ACP (n-C12:0ACP) + Glycerol 3-phosphate → Acyl carrier protein + 1-dodecanoyl-sn-glycerol 3-phosphate  (cytosol)
   Genes: ECW_m1202 and ECW_m4407

88. Glycerol-3-phosphate acyltransferase (C14:0) (G3PAT140), EC 2.3.1.15
   Myristoyl-ACP (n-C14:0ACP) + Glycerol 3-phosphate → Acyl carrier protein + 1-tetradecanoyl-sn-glycerol 3-phosphate  (cytosol)
   Genes: ECW_m1202 and ECW_m4407

89. Glycerol-3-phosphate acyltransferase (C14:1) (G3PAT141), EC 2.3.1.15
   Cis-tetradec-7-enoyl-[acyl-carrier protein] (n-C14:1) + Glycerol 3-phosphate → Acyl carrier protein + 1-tetradec-7-enoyl-sn-glycerol 3-phosphate  (cytosol)
   Genes: ECW_m1202 and ECW_m4407

90. Glycerol-3-phosphate acyltransferase (C16:0) (G3PAT160), EC 2.3.1.15
   Palmitoyl-ACP (n-C16:0ACP) + Glycerol 3-phosphate → Acyl carrier protein + 1-hexadecanoyl-sn-glycerol 3-phosphate  (cytosol)
   Genes: ECW_m1202 and ECW_m4407

91. Glycerol-3-phosphate acyltransferase (C16:1) (G3PAT161), EC 2.3.1.15
   Cis-hexadec-9-enoyl-[acyl-carrier protein] (n-C16:1) + Glycerol 3-phosphate → Acyl carrier protein + 1-hexadec-9-enoyl-sn-glycerol 3-phosphate  (cytosol)
   Genes: ECW_m1202 and ECW_m4407

92. Glycerol-3-phosphate acyltransferase (C18:0) (G3PAT180), EC 2.3.1.15
   Octadecanoyl-ACP (n-C18:0ACP) + Glycerol 3-phosphate → Acyl carrier protein + 1-octadecanoyl-sn-glycerol 3-phosphate  (cytosol)
   Genes: ECW_m1202 and ECW_m4407

93. Glycerol-3-phosphate acyltransferase (C18:1) (G3PAT181), EC 2.3.1.15
   Cis-octadec-11-enoyl-[acyl-carrier protein] (n-C18:1) + Glycerol 3-phosphate → Acyl carrier protein + 1-octadec-11-enoyl-sn-glycerol 3-phosphate  (cytosol)
   Genes: ECW_m1202 and ECW_m4407

94. Phosphatidylserine syntase (n-C14:0) (PSSA140)
   L-Serine + CDP-1,2-ditetradecanoylglycerol → H+ + CMP + Phosphatidylserine (ditetradecanoyl, n-C14:0)  (cytosol)
   Genes: ECW_m2814

95. Phosphatidylserine decarboxylase (n-C14:0) (PSD140)
   H+ + Phosphatidylserine (ditetradecanoyl, n-C14:0) → Phosphatidylethanolamine (ditetradecanoyl, n-C14:0) + CO2  (cytosol)
   Genes: ECW_m4522

96. Lysophospholipase L2 (acyltransferase, 2-acyl-glycerophosphoglycerol, n-C12:0) (LPLIPAL2ATG120)
   2-Acyl-sn-glycero-3-phosphoglycerol (n-C12:0) + Phosphatidylglycerol (didodecanoyl, n-C12:0) → Glycerophosphoglycerol + Acyl phosphatidylglycerol (n-C12:0)  (cytosol)
   Genes: ECW_m4127

97. Phosphatidylserine syntase (n-C12:0) (PSSA120), EC 2.7.8.8
   L-Serine + CDP-1,2-didodecanoylglycerol → H+ + CMP + Phosphatidylserine (didodecanoyl, n-C12:0)  (cytosol)
   Genes: ECW_m2814

98. Phosphatidylserine decarboxylase (n-C12:0) (PSD120), EC 4.1.1.65
   H+ + Phosphatidylserine (didodecanoyl, n-C12:0) → Phosphatidylethanolamine (didodecanoyl, n-C12:0) + CO2  (cytosol)
   Genes: ECW_m4522

99. Acylphosphatase (C12:0) (APH120)
   H2O + Dodecanoly-phosphate (n-C12:0) → Phosphate + 2 H+ + Dodecanoate (n-C12:0)  (cytosol)
   Genes: ECW_m1078

100. 2-acyl-glycerophospho-ethanolamine acyltransferase (n-C12:0) (2AGPEAT120)
   ATP + 2-Acyl-sn-glycero-3-phosphoethanolamine (n-C12:0) + Dodecanoate (n-C12:0) → Diphosphate + Phosphatidylethanolamine (didodecanoyl, n-C12:0) + AMP  (cytosol)
   Genes: ECW_m3079

101. 2-acyl-glycerophospho-glycerol acyltransferase (n-C12:0) (2AGPGAT120)
   ATP + Dodecanoate (n-C12:0) + 2-Acyl-sn-glycero-3-phosphoglycerol (n-C12:0) → Diphosphate + AMP + Phosphatidylglycerol (didodecanoyl, n-C12:0)  (cytosol)
   Genes: ECW_m3079

102. Acyl-(acyl carrier protein):phosphate acyltransferase (C14:0) (ACPPAT140)
   Phosphate + H+ + Myristoyl-ACP (n-C14:0ACP) → Acyl carrier protein + Tetradecanoyl-phosphate (n-C14:0)  (cytosol)
   Genes: ECW_m1202 and ECW_m1198

103. Acylphosphatase (C14:0) (APH140)
   H2O + Tetradecanoyl-phosphate (n-C14:0) → Phosphate + 2 H+ + Tetradecanoate (n-C14:0)  (cytosol)
   Genes: ECW_m1078

104. 2-acyl-glycerophospho-ethanolamine acyltransferase (n-C14:0) (2AGPEAT140)
   ATP + 2-Acyl-sn-glycero-3-phosphoethanolamine (n-C14:0) + Tetradecanoate (n-C14:0) → Diphosphate + AMP + Phosphatidylethanolamine (ditetradecanoyl, n-C14:0)  (cytosol)
   Genes: ECW_m3079

105. 2-acyl-glycerophospho-glycerol acyltransferase (n-C14:0) (2AGPGAT140)
   ATP + Tetradecanoate (n-C14:0) + 2-Acyl-sn-glycero-3-phosphoglycerol (n-C14:0) → Diphosphate + AMP + Phosphatidylglycerol (ditetradecanoyl, n-C14:0)  (cytosol)
   Genes: ECW_m3079

106. Acyl-(acyl carrier protein):phosphate acyltransferase (C14:1) (ACPPAT141)
   Phosphate + H+ + Cis-tetradec-7-enoyl-[acyl-carrier protein] (n-C14:1) → Acyl carrier protein + Tetradecanoyl-phosphate (n-C14:1)  (cytosol)
   Genes: ECW_m1202 and ECW_m1198

107. Acylphosphatase (C14:1) (APH141)
   H2O + Tetradecanoyl-phosphate (n-C14:1) → Phosphate + 2 H+ + Tetradecenoate (n-C14:1)  (cytosol)
   Genes: ECW_m1078

108. 2-acyl-glycerophospho-ethanolamine acyltransferase (n-C14:1) (2AGPEAT141)
   ATP + 2-Acyl-sn-glycero-3-phosphoethanolamine (n-C14:1) + Tetradecenoate (n-C14:1) → Diphosphate + AMP + Phosphatidylethanolamine (ditetradec-7-enoyl, n-C14:1)  (cytosol)
   Genes: ECW_m3079

109. 2-acyl-glycerophospho-glycerol acyltransferase (n-C14:1) (2AGPGAT141)
   ATP + Tetradecenoate (n-C14:1) + 2-Acyl-sn-glycero-3-phosphoglycerol (n-C14:1) → Diphosphate + AMP + Phosphatidylglycerol (ditetradec-7-enoyl, n-C14:1)  (cytosol)
   Genes: ECW_m3079

110. Acyl-(acyl carrier protein):phosphate acyltransferase (C16:0) (ACPPAT160)
   Phosphate + H+ + Palmitoyl-ACP (n-C16:0ACP) → Acyl carrier protein + Hexadecanoyl-phosphate (n-C16:0)  (cytosol)
   Genes: ECW_m1202 and ECW_m1198

111. Acylphosphatase (C16:0) (APH160)
   H2O + Hexadecanoyl-phosphate (n-C16:0) → Phosphate + 2 H+ + Hexadecanoate (n-C16:0)  (cytosol)
   Genes: ECW_m1078

112. 2-acyl-glycerophospho-ethanolamine acyltransferase (n-C16:0) (2AGPEAT160), EC 2.3.1.40
   ATP + 2-Acyl-sn-glycero-3-phosphoethanolamine (n-C16:0) + Hexadecanoate (n-C16:0) → Phosphatidylethanolamine (dihexadecanoyl, n-C16:0) + Diphosphate + AMP  (cytosol)
   Genes: ECW_m3079

113. 2-acyl-glycerophospho-glycerol acyltransferase (n-C16:0) (2AGPGAT160)
   ATP + Hexadecanoate (n-C16:0) + 2-Acyl-sn-glycero-3-phosphoglycerol (n-C16:0) → Phosphatidylglycerol (dihexadecanoyl, n-C16:0) + Diphosphate + AMP  (cytosol)
   Genes: ECW_m3079

114. Acyl-(acyl carrier protein):phosphate acyltransferase (C16:1) (ACPPAT161)
   Phosphate + H+ + Cis-hexadec-9-enoyl-[acyl-carrier protein] (n-C16:1) → Acyl carrier protein + Hexadecanoyl-phosphate (n-C16:1)  (cytosol)
   Genes: ECW_m1202 and ECW_m1198

115. Acylphosphatase (C16:1) (APH161)
   H2O + Hexadecanoyl-phosphate (n-C16:1) → Phosphate + 2 H+ + Hexadecenoate (n-C16:1)  (cytosol)
   Genes: ECW_m1078

116. 2-acyl-glycerophospho-ethanolamine acyltransferase (n-C16:1) (2AGPEAT161)
   ATP + 2-Acyl-sn-glycero-3-phosphoethanolamine (n-C16:1) + Hexadecenoate (n-C16:1) → Phosphatidylethanolamine (dihexadec-9enoyl, n-C16:1) + Diphosphate + AMP  (cytosol)
   Genes: ECW_m3079

117. 2-acyl-glycerophospho-glycerol acyltransferase (n-C16:1) (2AGPGAT161)
   ATP + Hexadecenoate (n-C16:1) + 2-Acyl-sn-glycero-3-phosphoglycerol (n-C16:1) → Phosphatidylglycerol (dihexadec-9-enoyl, n-C16:1) + Diphosphate + AMP  (cytosol)
   Genes: ECW_m3079

118. Acyl-(acyl carrier protein):phosphate acyltransferase (C18:0) (ACPPAT180)
   Phosphate + H+ + Octadecanoyl-ACP (n-C18:0ACP) → Acyl carrier protein + Octadecanoyl-phosphate (n-C18:0)  (cytosol)
   Genes: ECW_m1202 and ECW_m1198

119. Acylphosphatase (C18:0) (APH180)
   H2O + Octadecanoyl-phosphate (n-C18:0) → Phosphate + 2 H+ + Octadecanoate (n-C18:0)  (cytosol)
   Genes: ECW_m1078

120. 2-acyl-glycerophospho-ethanolamine acyltransferase (n-C18:0) (2AGPEAT180), EC 2.3.1.40
   ATP + 2-Acyl-sn-glycero-3-phosphoethanolamine (n-C18:0) + Octadecanoate (n-C18:0) → Diphosphate + AMP + Phosphatidylethanolamine (dioctadecanoyl, n-C18:0)  (cytosol)
   Genes: ECW_m3079

121. 2-acyl-glycerophospho-glycerol acyltransferase (n-C18:0) (2AGPGAT180)
   ATP + Octadecanoate (n-C18:0) + 2-Acyl-sn-glycero-3-phosphoglycerol (n-C18:0) → Diphosphate + AMP + Phosphatidylglycerol (dioctadecanoyl, n-C18:0)  (cytosol)
   Genes: ECW_m3079

122. Acyl-(acyl carrier protein):phosphate acyltransferase (C18:1) (ACPPAT181)
   Phosphate + H+ + Cis-octadec-11-enoyl-[acyl-carrier protein] (n-C18:1) → Acyl carrier protein + Octadecanoyl-phosphate (n-C18:1)  (cytosol)
   Genes: ECW_m1202 and ECW_m1198

123. Acylphosphatase (C18:1) (APH181)
   H2O + Octadecanoyl-phosphate (n-C18:1) → Phosphate + 2 H+ + Octadecenoate (n-C18:1)  (cytosol)
   Genes: ECW_m1078

124. 2-acyl-glycerophospho-ethanolamine acyltransferase (n-C18:1) (2AGPEAT181)
   ATP + 2-Acyl-sn-glycero-3-phosphoethanolamine (n-C18:1) + Octadecenoate (n-C18:1) → Phosphatidylethanolamine (dioctadec-11-enoyl, n-C18:1) + Diphosphate + AMP  (cytosol)
   Genes: ECW_m3079

125. 2-acyl-glycerophospho-glycerol acyltransferase (n-C18:1) (2AGPGAT181)
   ATP + Octadecenoate (n-C18:1) + 2-Acyl-sn-glycero-3-phosphoglycerol (n-C18:1) → Phosphatidylglycerol (dioctadec-11-enoyl, n-C18:1) + Diphosphate + AMP  (cytosol)
   Genes: ECW_m3079